The Consensus Genome-Scale Metabolic Model of Yeast (hongzhonglu/digital_cell_course): Fatty acid ester pathway
Organism: Saccharomyces cerevisiae S288C
18 reactions and 20 genes.

1. alcohol acyltransferase (hexanoyl-CoA) (r_4629), EC 2.3.1.84
   ethanol + hexanoyl-CoA ⇌ coenzyme A + ethyl hexanoate  (mitochondrion)
   Genes: EHT1 [YBR177C] or EEB1 [YPL095C]
   Note: added for FA ester pathways (PR #190)

2. alcohol acyltransferase (octanoyl-CoA) (r_4630), EC 2.3.1.84
   ethanol + octanoyl-CoA ⇌ coenzyme A + ethyl octanoate  (mitochondrion)
   Genes: EHT1 [YBR177C] or EEB1 [YPL095C]
   Note: added for FA ester pathways (PR #190)

3. alcohol acyltransferase (butyryl-CoA) (r_4631), EC 2.3.1.84
   ethanol + butanoyl-CoA ⇌ coenzyme A + ethyl butanoate  (mitochondrion)
   Genes: EHT1 [YBR177C] or EEB1 [YPL095C]
   Note: added for FA ester pathways (PR #190)

4. alcohol acyltransferase (decanoyl-CoA) (r_4633), EC 2.3.1.84
   ethanol + decanoyl-CoA ⇌ coenzyme A + ethyl decanoate  (mitochondrion)
   Genes: EHT1 [YBR177C] or EEB1 [YPL095C]
   Note: added for FA ester pathways (PR #190)

5. pyruvate decarboxylase (aldedyde-forming) (r_4651), EC 4.1.1.1
   2-oxobutanoate + H+ → carbon dioxide + propanal  (cytoplasm)
   Genes: PDC6 [YGR087C] or PDC1 [YLR044C] or PDC5 [YLR134W]
   Note: added for FA ester pathways (PR #190)

6. aldehyde dehydrogenase (1-propanol, NAD) (r_4652), EC 1.1.1.-, 1.1.1.1, 1.1.1.284
   H+ + NADH + propanal → NAD + propanol  (cytoplasm)
   Genes: ADH5 [YBR145W] or SFA1 [YDL168W] or ADH1 [YOL086C]
   Note: added for FA ester pathways (PR #190)

7. aldehyde dehydrogenase (1-propanol, NADP) (r_4654), EC 1.1.1.-, 1.1.1.2
   H+ + NADPH + propanal → NADP(+) + propanol  (cytoplasm)
   Genes: ADH7 [YCR105W] or YPR1 [YDR368W] or ADH6 [YMR318C]
   Note: added for FA ester pathways (PR #190)

8. aldehyde dehydrogenase (r_4678), EC 1.2.1.5
   H2O + NAD + propanal ⇌ H+ + NADH + propionate  (cytoplasm)
   Genes: ALD2 [YMR170C] or ALD3 [YMR169C] or ALD4 [YOR374W]
   Note: added for FA ester pathways (PR #190)

9. 2-oxo acid decarboxylase (r_4660), EC 4.1.1.1
   4-methylthio-2-oxobutanoate + H+ ⇌ carbon dioxide + methional  (cytoplasm)
   Genes: ARO9 [YHR137W]
   Note: added for FA ester pathways (PR #190)

10. aldehyde dehydrogenase (methionol, NAD) (r_4661), EC 1.1.1.-, 1.1.1.1, 1.1.1.284
   H+ + NADH + methional → NAD + methionol  (cytoplasm)
   Genes: ADH5 [YBR145W] or SFA1 [YDL168W] or ADH1 [YOL086C]
   Note: added for FA ester pathways (PR #190)

11. aldehyde dehydrogenase (methionol, NADP) (r_4663), EC 1.1.1.-, 1.1.1.2
   H+ + NADPH + methional → NADP(+) + methionol  (cytoplasm)
   Genes: ADH7 [YCR105W] or YPR1 [YDR368W] or ADH6 [YMR318C]
   Note: added for FA ester pathways (PR #190)

12. pyruvate decarboxylase (hydroxy-phenyl) (r_4669), EC 4.1.1.1
   3-(4-hydroxyphenyl)pyruvate + H+ → carbon dioxide + (4-hydroxyphenyl)acetaldehyde  (cytoplasm)
   Genes: PDC6 [YGR087C] or PDC1 [YLR044C] or PDC5 [YLR134W]
   Note: added for FA ester pathways (PR #190)

13. aldehyde dehydrogenase (tyrosol, NAD) (r_4670), EC 1.1.1.-, 1.1.1.1, 1.1.1.284
   H+ + NADH + (4-hydroxyphenyl)acetaldehyde → NAD + tyrosol  (cytoplasm)
   Genes: ADH5 [YBR145W] or SFA1 [YDL168W] or ADH1 [YOL086C]
   Note: added for FA ester pathways (PR #190)

14. aldehyde dehydrogenase (tyrosol, NADP) (r_4672), EC 1.1.1.-, 1.1.1.2
   H+ + NADPH + (4-hydroxyphenyl)acetaldehyde → NADP(+) + tyrosol  (cytoplasm)
   Genes: ADH7 [YCR105W] or YPR1 [YDR368W] or ADH6 [YMR318C]
   Note: added for FA ester pathways (PR #190)

15. short-chain-fatty-acid-CoA ligase (propionate) (r_4679), EC 6.2.1.3
   ATP + coenzyme A + propionate ⇌ AMP + diphosphate + propionyl-CoA  (peroxisome)
   Genes: FAA1 [YOR317W] or FAA2 [YER015W] or FAA3 [YIL009W] or FAA4 [YMR246W]
   Note: added for FA ester pathways (PR #190)

16. alcohol acyltransferase (propionyl-CoA) (r_4680), EC 2.3.1.84
   ethanol + propionyl-CoA ⇌ coenzyme A + ethyl propionate  (mitochondrion)
   Genes: EHT1 [YBR177C] or EEB1 [YPL095C]
   Note: added for FA ester pathways (PR #190)

17. isobutyraldehyde dehydrogenase, c (r_4718), EC 1.2.1.3
   H2O + isobutyraldehyde + NAD ⇌ 2 H+ + NADH + isobutyrate  (cytoplasm)
   Genes: ALD4 [YOR374W] or ALD6 [YPL061W]
   Note: Volatile esters and polyphosphate curation (PR #337)

18. 2-methylbutanal dehydrogenase, c (r_4719), EC 1.2.1.3
   2-methylbutanal + H2O + NAD ⇌ 2 H+ + NADH + 2-methylbutyrate  (cytoplasm)
   Genes: ALD4 [YOR374W] or ALD6 [YPL061W]
   Note: Volatile esters and polyphosphate curation (PR #337)